One subsystem of DP (cumbof/muODE), a genome-scale metabolic model of an organism or community that the file does not name: 4 reactions and 1 gene.

1. 1,2-Ethanediol:NAD+ oxidoreductase, EC 1.1.1.77
   NAD + 1,2-Ethanediol <=> H+ + NADH + Glycolaldehyde  (cytosol)
   Genes: DS996356_1_89

2. Propane-1,2-diol:NAD+ oxidoreductase, EC 1.1.1.77
   NAD + 1,2-Propanediol <=> H+ + NADH + L-Lactaldehyde  (cytosol)
   Genes: DS996356_1_89

3. (S)-Propane-1,2-diol:NAD+ oxidoreductase, EC 1.1.1.77
   NAD + (2S)-propane-1,2-diol <=> H+ + NADH + L-Lactaldehyde  (cytosol)
   Genes: DS996356_1_89

4. (R)-Propane-1,2-diol:NAD+ oxidoreductase, EC 1.1.1.77
   NAD + (R)-1,2-Propanediol <=> H+ + NADH + D-Lactaldehyde  (cytosol)
   Genes: DS996356_1_89

Subsystem: ethylene glycol degradation